SOB reactions in an organism or community that the file does not name
Subsystem of universal_model_io (krotlkpt/D_glgC_FBA), a genome-scale metabolic model of an organism or community that the file does not name. It holds 3 reactions.
The model file names no subsystems; reactions are grouped by the subsystem or pathway that their identifiers have in BiGG, VMH, KEGG or MetaCyc, so a group may be only a fragment of its pathway.

reaction | equation | compartment | EC | gene rule | PMID
Acyl-CoA dehydrogenase (butanoyl-CoA), ferredoxin coupled | Crotonoyl-CoA + Ferredoxin (oxidized form 4:2) + 2 NADH => Butanoyl-CoA + Ferredoxin (reduced form 4:2) + 2 NAD+ | cytosol | - | - | -
Butanol transport by diffusion | Butanol [extracellular space] => Butanol [cytosol] | several | - | - | -
Butyrate transport (diffusion) | Butyrate (n-C4:0) [extracellular space] => Butyrate (n-C4:0) [cytosol] | several | - | - | -